Entner-Doudoroff pathway III (semi-phosphorylative) in an organism or community that the file does not name
Subsystem of agita_genomic (mishakula-group/Dechloromonas_agitata_GSM), a genome-scale metabolic model of an organism or community that the file does not name. It holds 11 reactions and 3 genes.

1. 2-phospho-D-glycerate hydro-lyase (phosphoenolpyruvate-forming), EC 4.2.1.11
   2-Phospho-D-glycerate-c0 ⇌ H2O-c0 + Phosphoenolpyruvate-c0  (cytosol)
   Genes: NZ_KI912532_1_2787620_2786340

2. 3-Phospho-D-erythronate hydro-lyase, EC 4.2.1.11
   3-Phospho-D-erythronate ⇌ H2O-c0 + Phosphoenol-4-deoxy-3-tetrulosonate  (cytosol)
   Genes: NZ_KI912532_1_2787620_2786340

3. ATP:pyruvate 2-O-phosphotransferase, EC 2.7.1.40
   H+-c0 + ADP-c0 + Phosphoenolpyruvate-c0 → Pyruvate-c0 + ATP-c0  (cytosol)
   Genes: NZ_KI912532_1_320533_321948

4. GTP:pyruvate 2-O-phosphotransferase, EC 2.7.1.40
   H+-c0 + Phosphoenolpyruvate-c0 + GDP-c0 → Pyruvate-c0 + GTP-c0  (cytosol)
   Genes: NZ_KI912532_1_320533_321948

5. CTP:pyruvate 2-O-phosphotransferase, EC 2.7.1.40
   H+-c0 + Phosphoenolpyruvate-c0 + CDP-c0 → Pyruvate-c0 + CTP-c0  (cytosol)
   Genes: NZ_KI912532_1_320533_321948

6. UTP:pyruvate 2-O-phosphotransferase, EC 2.7.1.40
   H+-c0 + UDP-c0 + Phosphoenolpyruvate-c0 → Pyruvate-c0 + UTP-c0  (cytosol)
   Genes: NZ_KI912532_1_320533_321948

7. ITP:pyruvate 2-O-phosphotransferase, EC 2.7.1.40
   H+-c0 + Phosphoenolpyruvate-c0 + IDP-c0 → Pyruvate-c0 + ITP-c0  (cytosol)
   Genes: NZ_KI912532_1_320533_321948

8. dATP:pyruvate 2-O-phosphotransferase, EC 2.7.1.40
   H+-c0 + Phosphoenolpyruvate-c0 + dADP-c0 → Pyruvate-c0 + dATP-c0  (cytosol)
   Genes: NZ_KI912532_1_320533_321948

9. dGTP:pyruvate 2-O-phosphotransferase, EC 2.7.1.40
   H+-c0 + Phosphoenolpyruvate-c0 + dGDP-c0 → Pyruvate-c0 + dGTP-c0  (cytosol)
   Genes: NZ_KI912532_1_320533_321948

10. NTP:pyruvate O2-phosphotransferase, EC 2.7.1.40
   H+-c0 + Phosphoenolpyruvate-c0 + NDP → Pyruvate-c0 + NTP  (cytosol)
   Genes: NZ_KI912532_1_320533_321948

11. 2-Phospho-D-glycerate 2,3-phosphomutase, EC 5.4.2.12
   2-Phospho-D-glycerate-c0 ⇌ 3-Phosphoglycerate-c0  (cytosol)
   Genes: NZ_KI912532_1_602523_600925